A KEGG organism pathway
Organism: Pyrococcus furiosus COM1 (Prokaryotes > Archaea > Methanobacteriota > Pyrococcus)
Projected from a reference pathway through KEGG orthologs, so not all of it need apply to this organism.

[Reactions]
- Phenylpyruvate <=> L-Phenylalanine. L-Phenylalanine + 2-Oxoglutarate <=> Phenylpyruvate + L-Glutamate (R00694, EC 2.6.1.1, 2.6.1.9). Catalysed by aspartate aminotransferase: PFC_10095, PFC_01730; histidinol-phosphate aminotransferase: PFC_00530, PFC_10280.
- 2-Phenylacetamide => Phenylacetic acid. 2-Phenylacetamide + H2O <=> Phenylacetic acid + Ammonia (R02540, EC 3.5.1.4). Catalysed by amidase: PFC_04720.

Name of this pathway: Phenylalanine metabolism - Pyrococcus furiosus COM1
KEGG pathway pfi00360
Class: Metabolism > Amino acid metabolism
